AGORA2 Sarcina nov ERR1022421: Valine, leucine, and isoleucine metabolism
Organism: Sarcina nov ERR1022421
26 reactions and 42 genes.

- (R)-2,3-Dihydroxy-3-methylpentanoate + NADP+ ⇌ (R)-3-Hydroxy-3-methyl-2-oxopentanoate + H+ + NADPH in the cytosol. (R)-2,3-Dihydroxy-3-methylpentanoate:NADP+ oxidoreductase (EC 1.1.1.86), encoded by ERR1022421.contigs.RAST.CDS.15 or ERR1022421.contigs.RAST.CDS.3481.
- (S)-2-Aceto-2-hydroxybutanoate ⇌ (R)-3-Hydroxy-3-methyl-2-oxopentanoate in the cytosol. (S)-2-Aceto-2-hydroxybutanoate isomerase (EC 1.1.1.86, 5.4.99.3), encoded by ERR1022421.contigs.RAST.CDS.15 or ERR1022421.contigs.RAST.CDS.3481.
- 2-methylbutanoyl-CoA(4-) + dihydrolipoamide ⇌ S-(2-Methylbutanoyl)-dihydrolipoamide + CoA in the cytosol. (S)-2-methylbutanoyl-CoA:enzyme N6-(dihydrolipoyl)lysine S-(2-methylbutanoyl)transferase (EC 2.3.1.168), encoded by ERR1022421.contigs.RAST.CDS.5920.
- dihydrolipoamide + Isovaleryl-CoA ⇌ S-(2-Methylbutanoyl)-dihydrolipoamide + CoA in the cytosol. 3-methylbutanoyl-CoA:enzyme N6-(dihydrolipoyl)lysine (EC 2.3.1.168), encoded by ERR1022421.contigs.RAST.CDS.5920.
- 2 2-methylbutanoyl-CoA(4-) + O2 → 2 2-methylcrotonoyl-CoA(4-) + 2 H2O in the cytosol. (S)-2-methylbutanoyl-CoA:oxygen 2,3-oxidoreductase (EC 1.3.8.1), encoded by ERR1022421.contigs.RAST.CDS.2592 or ERR1022421.contigs.RAST.CDS.1706 or ERR1022421.contigs.RAST.CDS.2063 or ERR1022421.contigs.RAST.CDS.3193 or ERR1022421.contigs.RAST.CDS.1224 or ERR1022421.contigs.RAST.CDS.829 or ERR1022421.contigs.RAST.CDS.590 or ERR1022421.contigs.RAST.CDS.3529 or ERR1022421.contigs.RAST.CDS.356 or ERR1022421.contigs.RAST.CDS.3087 or ERR1022421.contigs.RAST.CDS.2242 or ERR1022421.contigs.RAST.CDS.2635.
- 2 isobutyryl-CoA(4-) + O2 → 2 2-Methylprop-2-enoyl-CoA + 2 H2O in the cytosol. acyl-CoA dehydrogenase (Isobutiryl-CoA) (EC 1.3.8.1), encoded by ERR1022421.contigs.RAST.CDS.2592 or ERR1022421.contigs.RAST.CDS.3193 or ERR1022421.contigs.RAST.CDS.1706 or ERR1022421.contigs.RAST.CDS.2063 or ERR1022421.contigs.RAST.CDS.1224 or ERR1022421.contigs.RAST.CDS.829 or ERR1022421.contigs.RAST.CDS.590 or ERR1022421.contigs.RAST.CDS.356 or ERR1022421.contigs.RAST.CDS.3529 or ERR1022421.contigs.RAST.CDS.3087 or ERR1022421.contigs.RAST.CDS.2242 or ERR1022421.contigs.RAST.CDS.2635.
- (R)-2,3-Dihydroxy-3-methylbutanoate → 3-methyl-2-oxobutanoate + H2O in the cytosol. dihydroxy-acid dehydratase (2,3-dihydroxy-3-methylbutanoate) (EC 4.2.1.9), encoded by ERR1022421.contigs.RAST.CDS.3479 or ERR1022421.contigs.RAST.CDS.2046.
- 3-Carboxy-3-hydroxy-4-methylpentanoate + CoA + H+ ⇌ 3-methyl-2-oxobutanoate + Acetyl-CoA + H2O in the cytosol. 3-methyl-2-oxobutanoate synthase (EC 2.3.3.13, 4.1.3.12), encoded by ERR1022421.contigs.RAST.CDS.6317 or ERR1022421.contigs.RAST.CDS.1443.
- 2-Oxoglutarate + L-valine ⇌ 3-methyl-2-oxobutanoate + L-glutamate in the cytosol. Valine Transaminase (EC 2.6.1.42, 2.6.1.6), encoded by ERR1022421.contigs.RAST.CDS.6010 or ERR1022421.contigs.RAST.CDS.2851.
- 2-Oxoglutarate + L-isoleucine ⇌ 3-methyl-2-oxopentanoate + L-glutamate in the cytosol. Isoleucine Transaminase (EC 2.6.1.42), encoded by ERR1022421.contigs.RAST.CDS.2851 or ERR1022421.contigs.RAST.CDS.6010.
- 2-Oxoglutarate + L-leucine ⇌ 4-methyl-2-oxopentanoate + L-glutamate in the cytosol. Leucine Transaminase (EC 2.6.1.42, 2.6.1.6, 2.6.1.67), encoded by ERR1022421.contigs.RAST.CDS.6010 or ERR1022421.contigs.RAST.CDS.2851.
- 4-methyl-2-oxopentanoate + CoA + NAD+ ⇌ CO2 + Isovaleryl-CoA + NADH in the cytosol. 2-oxoisovalerate dehydrogenase (acylating; 4-methyl-2-oxopentaoate) (EC 1.2.1.25), no gene assigned.
- (R)-2,3-Dihydroxy-3-methylpentanoate → 3-methyl-2-oxopentanoate + H2O in the cytosol. Dihydroxy-acid dehydratase (2,3-dihydroxy-3-methylpentanoate) (EC 4.2.1.9), encoded by ERR1022421.contigs.RAST.CDS.2046 or ERR1022421.contigs.RAST.CDS.3479.
- dihydrolipoamide + isobutyryl-CoA(4-) ⇌ S-(2-Methylpropanoyl)-dihydrolipoamide + CoA in the cytosol. 2-methylpropanoyl-coa[c]:enzyme N6-(dihydrolipoyl)lysine (EC 2.3.1.168), encoded by ERR1022421.contigs.RAST.CDS.5920.
- 3-hydroxy-2-methylpropanoate + NAD+ → 2-methyl-3-oxopropanoate + H+ + NADH in the cytosol. 3 hydroxyisobutyrate dehydrogenase (EC 1.1.1.31), encoded by ERR1022421.contigs.RAST.CDS.3137.
- 3-Carboxy-2-hydroxy-4-methylpentanoate + NAD+ ⇌ 3-Carboxy-4-methyl-2-oxopentanoate + H+ + NADH in the cytosol. 3-isopropylmalate dehydrogenase (EC 1.1.1.85), encoded by ERR1022421.contigs.RAST.CDS.3478 or ERR1022421.contigs.RAST.CDS.694.
- 3-Carboxy-2-hydroxy-4-methylpentanoate ⇌ 2-Isopropylmaleate + H2O in the cytosol. 3-isopropylmalate dehydratase (EC 4.2.1.33), encoded by (ERR1022421.contigs.RAST.CDS.3477 or ERR1022421.contigs.RAST.CDS.695) or (ERR1022421.contigs.RAST.CDS.3476 or ERR1022421.contigs.RAST.CDS.696) or ((ERR1022421.contigs.RAST.CDS.3477 or ERR1022421.contigs.RAST.CDS.695) and (ERR1022421.contigs.RAST.CDS.696 or ERR1022421.contigs.RAST.CDS.3476)).
- 2-Isopropylmaleate + H2O ⇌ 3-Carboxy-3-hydroxy-4-methylpentanoate in the cytosol. 2-isopropylmalate hydratase (EC 4.2.1.33), encoded by (ERR1022421.contigs.RAST.CDS.3477 or ERR1022421.contigs.RAST.CDS.695) or (ERR1022421.contigs.RAST.CDS.696 or ERR1022421.contigs.RAST.CDS.3476) or ((ERR1022421.contigs.RAST.CDS.3477 or ERR1022421.contigs.RAST.CDS.695) and (ERR1022421.contigs.RAST.CDS.3476 or ERR1022421.contigs.RAST.CDS.696)).
- (R)-2,3-Dihydroxy-3-methylbutanoate + NADP+ ⇌ (S)-2-Acetolactate + H+ + NADPH in the cytosol. ketol-acid reductoisomerase (2,3-dihydroxy-3-methylbutanoate) (EC 1.1.1.86), encoded by ERR1022421.contigs.RAST.CDS.15 or ERR1022421.contigs.RAST.CDS.3481.
- (S)-2-Acetolactate + Thiamine diphosphate ⇌ Hydroxy ethyl Thiamin diphosphate + Pyruvate in the cytosol. 2-Acetolactate pyruvate-lyase (carboxylating) (EC 2.2.1.6), encoded by (ERR1022421.contigs.RAST.CDS.3474 or ERR1022421.contigs.RAST.CDS.2197 or ERR1022421.contigs.RAST.CDS.14) and (ERR1022421.contigs.RAST.CDS.2196 or ERR1022421.contigs.RAST.CDS.3480 or ERR1022421.contigs.RAST.CDS.2198 or ERR1022421.contigs.RAST.CDS.2691).
- 2-Oxobutanoate + Hydroxy ethyl Thiamin diphosphate ⇌ (S)-2-Aceto-2-hydroxybutanoate + Thiamine diphosphate in the cytosol. (S)-2-Aceto-2-hydroxybutanoate pyruvate-lyase (carboxylating) (EC 2.2.1.6), encoded by (ERR1022421.contigs.RAST.CDS.2197 or ERR1022421.contigs.RAST.CDS.3474 or ERR1022421.contigs.RAST.CDS.14) and (ERR1022421.contigs.RAST.CDS.3480 or ERR1022421.contigs.RAST.CDS.2196 or ERR1022421.contigs.RAST.CDS.2198 or ERR1022421.contigs.RAST.CDS.2691).
- H+ + Pyruvate + Thiamine diphosphate → CO2 + Hydroxy ethyl Thiamin diphosphate in the cytosol. pyruvatethiamin diphosphate acetaldehydetransferase (EC 2.2.1.6), encoded by (ERR1022421.contigs.RAST.CDS.3480 or ERR1022421.contigs.RAST.CDS.2198 or ERR1022421.contigs.RAST.CDS.2196 or ERR1022421.contigs.RAST.CDS.2691) and (ERR1022421.contigs.RAST.CDS.14 or ERR1022421.contigs.RAST.CDS.3474 or ERR1022421.contigs.RAST.CDS.2197).
- (S)-2-Acetolactate ⇌ 2-Oxo-3-hydroxyisovalerate in the cytosol. (S)-2-Acetolactate isomerase (EC 5.4.99.3, 1.1.1.86), encoded by ERR1022421.contigs.RAST.CDS.15 or ERR1022421.contigs.RAST.CDS.3481.
- (R)-2,3-Dihydroxy-3-methylbutanoate + NADP+ ⇌ 2-Oxo-3-hydroxyisovalerate + H+ + NADPH in the cytosol. ketol-acid reductoisomerase (2,3-dihydroxy-3-methylbutanoate) (EC 1.1.1.86), encoded by ERR1022421.contigs.RAST.CDS.3481 or ERR1022421.contigs.RAST.CDS.15.
- 2-methylacetoacetyl-CoA(4-) + CoA → Acetyl-CoA + Propanoyl-CoA in the cytosol. 2-Methylacetyl-CoA thiolase (EC 2.3.1.16), encoded by ERR1022421.contigs.RAST.CDS.4214 or ERR1022421.contigs.RAST.CDS.428 or ERR1022421.contigs.RAST.CDS.3308.
- Acetoacetate + Succinyl-CoA → Acetoacetyl-CoA + Succinate in the cytosol. 3-oxoacid CoA-transferase (Succinyl-CoA: acetoacetate) (EC 2.8.3.5), encoded by ERR1022421.contigs.RAST.CDS.200 or (ERR1022421.contigs.RAST.CDS.426 and ERR1022421.contigs.RAST.CDS.427) or ERR1022421.contigs.RAST.CDS.2584.